Histidine metabolism in Acidaminococcus fermentans DSM 20731
Subsystem of Acidaminococcus fermentans DSM 20731 (cgj-tang/MAMBO_MCMC_run), a genome-scale metabolic model of Acidaminococcus fermentans DSM 20731. It holds 15 reactions and 17 genes.
The model file names no subsystems; reactions are grouped by the subsystem or pathway that their identifiers have in BiGG, VMH, KEGG or MetaCyc, so a group may be only a fragment of its pathway.

- Water + L-Histidinol phosphate => L-Histidinol + hydrogenphosphate in the cytosol. histidinol-phosphatase (EC 3.1.3.15), encoded by 591001.3.peg.148.
- Water + L-Histidinol + 2 Nicotinamide adenine dinucleotide => 3 proton + L-histidine + 2 Nicotinamide adenine dinucleotide - reduced in the cytosol. histidinol dehydrogenase (EC 1.1.1.23), encoded by 591001.3.peg.946 or 591001.3.peg.952.
- L-histidine => Ammonium + Urocanate in the cytosol. histidase (EC 4.3.1.3), encoded by g.2555.peg.1397 or g.2555.peg.1998.
- Water + Urocanate => 4-Imidazolone-5-propanoate in the cytosol. Urocanase (EC 2.7.4.14), encoded by g.2555.peg.763.
- 4-Imidazolone-5-propanoate + Water => N-Formimidoyl-L-glutamate + proton in the cytosol. Imidazolonepropionase (EC 3.5.2, 3.5.2.7), encoded by g.2555.peg.864.
- N-Formimidoyl-L-glutamate + Water + proton => Formamide + L-glutamate(1-) in the cytosol. formimidoylglutamase (EC 3.5.3.8), encoded by g.2555.peg.102.
- L-Histidinol + Nicotinamide adenine dinucleotide <=> proton + L-Histidinal + Nicotinamide adenine dinucleotide - reduced in the cytosol. L-histidinol:NAD+ oxidoreductase, encoded by g.2555.peg.2062 or g.2555.peg.2062.
- Water + L-Histidinal + Nicotinamide adenine dinucleotide => 2 proton + L-histidine + Nicotinamide adenine dinucleotide - reduced in the cytosol. L-histidinal:NAD+ oxidoreductase, encoded by g.2555.peg.2062 or g.2555.peg.2062.
- ATP + alpha-D-Ribose 5-phosphate <=> AMP + proton + 5-Phospho-alpha-D-ribose 1-diphosphate in the cytosol. phosphoribosylpyrophosphate synthetase (EC 2.7.6.1), encoded by g.2555.peg.998.
- ATP + 5-Phospho-alpha-D-ribose 1-diphosphate => Diphosphate + 1-(5-Phosphoribosyl)-ATP in the cytosol. ATP phosphoribosyltransferase (EC 2.4.2.17), encoded by 591001.3.peg.944 or 591001.3.peg.945 or 591001.3.peg.950.
- Water + 1-(5-Phosphoribosyl)-ATP => proton + Diphosphate + 1-(5-Phosphoribosyl)-AMP in the cytosol. phosphoribosyl-ATP pyrophosphatase (EC 3.6.1.31), encoded by g.2555.peg.2036 and g.2555.peg.2036.
- Water + 1-(5-Phosphoribosyl)-AMP => 1-(5-Phosphoribosyl)-5-[(5-phosphoribosylamino)methylideneamino]imidazole-4-carboxamide in the cytosol. phosphoribosyl-AMP cyclohydrolase (EC 3.5.4.19), encoded by g.2555.peg.2036 and g.2555.peg.2036.
- 1-(5-Phosphoribosyl)-5-[(5-phosphoribosylamino)methylideneamino]imidazole-4-carboxamide <=> 5-[(5-phospho-1-deoxyribulos-1-ylamino)methylideneamino]-1-(5-phosphoribosyl)imidazole-4-carboxamide in the cytosol. 1-(5-phosphoribosyl)-5-[(5-phosphoribosylamino)methylideneamino)imidazole-4-carboxamide isomerase (EC 5.3.1.16), encoded by g.2555.peg.2015.
- L-glutamine + 5-[(5-phospho-1-deoxyribulos-1-ylamino)methylideneamino]-1-(5-phosphoribosyl)imidazole-4-carboxamide => 5-Amino-1-(5-Phospho-D-ribosyl)imidazole-4-carboxamide + D-erythro-1-(Imidazol-4-yl)glycerol 3-phosphate + L-glutamate(1-) + proton in the cytosol. Imidazole-glycerol-3-phosphate synthase (EC 2.4.2.-), encoded by 591001.3.peg.949.
- D-erythro-1-(Imidazol-4-yl)glycerol 3-phosphate => Water + 3-(Imidazol-4-yl)-2-oxopropyl phosphate in the cytosol. imidazoleglycerol-phosphate dehydratase (EC 4.2.1.19), encoded by 591001.3.peg.948.

Genes: 591001.3.peg.944, 591001.3.peg.945, 591001.3.peg.950, g.2555.peg.102, g.2555.peg.1397, g.2555.peg.1998, 591001.3.peg.946, 591001.3.peg.952, g.2555.peg.2062, 591001.3.peg.148, 591001.3.peg.949, 591001.3.peg.948, g.2555.peg.864, g.2555.peg.2036, g.2555.peg.2015, g.2555.peg.998, g.2555.peg.763